One subsystem of KBase model GCF_000009905.1, a genome-scale metabolic model of Symbiobacterium thermophilum IAM 14863: 17 reactions and 21 genes.
The model file names no subsystems; reactions are grouped by the subsystem or pathway that their identifiers have in BiGG, VMH, KEGG or MetaCyc, so a group may be only a fragment of its pathway.

1. acetyl-CoA:L-serine O-acetyltransferase, EC 2.3.1.30
   Acetyl-CoA + L-Serine → CoA + O-Acetyl-L-serine  (cytosol)
   Genes: STH_RS15505

2. O3-acetyl-L-serine:hydrogen-sulfide 2-amino-2-carboxyethyltransferase, EC 2.5.1.47, 2.5.1.65
   H2S + O-Acetyl-L-serine → Acetate + L-Cysteine  (cytosol)
   Genes: STH_RS05810

3. O-Acetyl-L-homoserine succinate-lyase (adding cysteine), EC 2.5.1.48
   L-Cysteine + O-Acetyl-L-homoserine ⇌ Acetate + H+ + Cystathionine  (cytosol)
   Genes: STH_RS11785

4. L-Cysteine hydrogen-sulfide-lyase (deaminating; pyruvate-forming), EC 4.1.99.1, 4.4.1.1, 4.4.1.28
   H2O + L-Cysteine → NH3 + Pyruvate + H+ + H2S  (cytosol)
   Genes: STH_RS05120 and STH_RS11780

5. O4-succinyl-L-homoserine:hydrogen sulfide S-(3-amino-3-carboxypropyl)transferase, EC 2.5.1.-, 2.5.1.48
   H2S + O-Succinyl-L-homoserine → Succinate + Homocysteine  (cytosol)
   Genes: STH_RS13840

6. 5-Methyltetrahydrofolate:L-homocysteine S-methyltransferase, EC 2.1.1.13
   Homocysteine + 5-Methyltetrahydrofolate ⇌ L-Methionine + Tetrahydrofolate  (cytosol)
   Genes: STH_RS12435

7. ATP:L-methionine S-adenosyltransferase, EC 2.5.1.6
   H2O + ATP + L-Methionine → Phosphate + PPi + S-Adenosyl-L-methionine + H+  (cytosol)
   Genes: STH_RS00630

8. S-adenosyl-L-methionine carboxy-lyase [(5-deoxy-5-adenosyl)(3-aminopropyl)methylsulfonium-forming], EC 4.1.1.50
   S-Adenosyl-L-methionine + H+ → CO2 + S-Adenosylmethioninamine  (cytosol)
   Genes: STH_RS02205

9. S-Adenosylmethioninamine:putrescine 3-aminopropyltransferase, EC 2.5.1.16
   Putrescine + S-Adenosylmethioninamine → H+ + 5-Methylthioadenosine + Spermidine  (cytosol)
   Genes: STH_RS08135 and STH_RS00165

10. S-methyl-5'-thioadenosine:phosphate S-methyl-5-thio-alpha-D-ribosyl-transferase, EC 2.4.2.28
   Phosphate + 5-Methylthioadenosine ⇌ Adenine + methylthioribose-1-phosphate  (cytosol)
   Genes: STH_RS04205 and STH_RS08540

11. 5-Methylthio-5-deoxy-D-ribose-1-phosphate ketol-isomerase, EC 5.3.1.23
   methylthioribose-1-phosphate ⇌ methylthioribulose-1-phosphate  (cytosol)
   Genes: STH_RS04215 and STH_RS10380

12. L-methionine:oxidized-thioredoxin S-oxidoreductase, EC 1.8.4.13, 1.8.4.14
   H2O + L-Methionine + trdox ⇌ L-Methionine S-oxide + trdrd  (cytosol)
   Genes: STH_RS08860

13. O-acetyl-L-homoserine acetate-lyase (L-homocysteine forming)
   H2S2O3 + O-Acetyl-L-homoserine + trdrd → Acetate + H+ + Sulfite + Homocysteine + trdox  (cytosol)
   Genes: STH_RS13325 and STH_RS13840

14. S-Adenosyl-L-homocysteine hydrolase, EC 3.3.1.1
   H2O + S-Adenosyl-homocysteine ⇌ Homocysteine + Adenosine  (cytosol)
   Genes: STH_RS02575 and STH_RS08545

15. O-acetyl-L-homoserine:hydrogen sulfide S-(3-amino-3-carboxypropyl)transferase, EC 2.5.1.49, 4.2.99.10
   H2S + O-Acetyl-L-homoserine → Acetate + Homocysteine  (cytosol)
   Genes: STH_RS13325 and STH_RS13840

16. O-Succinyl-L-homoserine succinate-lyase (deaminating; 2-oxobutanoate-forming), EC 2.5.1.48, 4.3.1.-
   H2O + O-Succinyl-L-homoserine → NH3 + Succinate + H+ + 2-Oxobutyrate  (cytosol)
   Genes: STH_RS11785

17. Acetyl-CoA:L-homoserine O-acetyltransferase, EC 2.3.1.31
   Acetyl-CoA + L-Homoserine → CoA + O-Acetyl-L-homoserine  (cytosol)
   Genes: STH_RS08485 and STH_RS13855

Genes: STH_RS15505, STH_RS05810, STH_RS04215, STH_RS10380, STH_RS04205, STH_RS08540, STH_RS13840, STH_RS13325, STH_RS05120, STH_RS11780, STH_RS00630, STH_RS11785, STH_RS08860, STH_RS08485, STH_RS13855, STH_RS12435, STH_RS08135, STH_RS00165, STH_RS02575, STH_RS08545, STH_RS02205

Subsystem: Cysteine and methionine metabolism